Polaromonas sp. JS666 (ModelSEED/ProjectNotebooks): Glycerophospholipid metabolism
Organism: Polaromonas sp. JS666
5 reactions and 7 genes.
The model file names no subsystems; reactions are grouped by the subsystem or pathway that their identifiers have in BiGG, VMH, KEGG or MetaCyc, so a group may be only a fragment of its pathway.

- Glycerophosphocholine + H2O <=> Glycerol-3-phosphate + Choline in the cytosol. sn-Glycero-3-phosphocholine glycerophosphohydrolase (EC 3.1.4.2, 3.1.4.46), encoded by peg_2881 or peg_1075 or peg_1074 or peg_1778 or peg_3081.
- H2O + Glycerophosphoethanolamine <=> Glycerol-3-phosphate + Aminoethanol in the cytosol. sn-Glycero-3-phosphoethanolamine glycerophosphohydrolase (EC 3.1.4.2, 3.1.4.46), encoded by peg_2881 or peg_1075 or peg_1074 or peg_1778 or peg_3081.
- NADP + Glycerol-3-phosphate <=> H+ + Glycerone-phosphate + NADPH in the cytosol. sn-Glycerol-3-phosphate:NADP+ 2-oxidoreductase (EC 1.1.1.94), encoded by peg_3043.
- NAD + Glycerol-3-phosphate <=> H+ + Glycerone-phosphate + NADH in the cytosol. sn-Glycerol-3-phosphate:NAD+ 2-oxidoreductase (EC 1.1.1.8, 1.1.1.94), encoded by peg_3043.
- FAD + Glycerol-3-phosphate <=> Glycerone-phosphate + FADH2 in the cytosol. sn-Glycerol-3-phosphate:(acceptor) 2-oxidoreductase (EC 1.1.5.3, 1.1.99.5), encoded by peg_4484.